One subsystem of Leptolyngbya_sp.O-77 (paromita98/RECONSTRUCTION-OF-GENOME-SCALE-METABOLIC-MODEL), a genome-scale metabolic model of an organism or community that the file does not name: 7 reactions and 4 genes.

1. L-Aspartate:2-oxoglutarate aminotransferase, EC 2.6.1.1
   2-Oxoglutarate + L-Aspartate <=> L-Glutamate + Oxaloacetate  (cytosol)
   Genes: NZ_AP017367_1_1030362_1029211

2. L-Phenylalanine:2-oxoglutarate aminotransferase, EC 2.6.1.1, 2.6.1.57, 2.6.1.27
   2-Oxoglutarate + L-Phenylalanine <=> L-Glutamate + Phenylpyruvate  (cytosol)
   Genes: NZ_AP017367_1_1030362_1029211 or NZ_AP017367_1_4654066_4652891 or NZ_AP017367_1_504158_505339

3. L-Tyrosine:2-oxoglutarate aminotransferase, EC 2.6.1.1
   2-Oxoglutarate + L-Tyrosine <=> L-Glutamate + p-hydroxyphenylpyruvate  (cytosol)
   Genes: NZ_AP017367_1_1030362_1029211 or NZ_AP017367_1_4654066_4652891 or NZ_AP017367_1_504158_505339

4. L-Cysteine:2-oxoglutarate aminotransferase, EC 2.6.1.1
   2-Oxoglutarate + L-Cysteine <=> L-Glutamate + Mercaptopyruvate  (cytosol)
   Genes: NZ_AP017367_1_1030362_1029211 or NZ_AP017367_1_2435402_2436535

5. L-Cysteate:2-oxoglutarate aminotransferase, EC 2.6.1.1
   2-Oxoglutarate + L-Cysteate <=> L-Glutamate + 3-Sulfopyruvate  (cytosol)
   Genes: NZ_AP017367_1_1030362_1029211

6. 3-Sulfino-L-alanine:2-oxoglutarate aminotransferase, EC 2.6.1.1
   2-Oxoglutarate + 3-Sulfinoalanine <=> L-Glutamate + 3-Sulfinopyruvate  (cytosol)
   Genes: NZ_AP017367_1_1030362_1029211

7. L-erythro-4-Hydroxyglutamate:2-oxoglutarate aminotransferase, EC 2.6.1.1
   2-Oxoglutarate + (2S,4R)-2-amino-4-hydroxypentanedioate <=> L-Glutamate + (2R)-2-hydroxy-4-oxopentanedioate  (cytosol)
   Genes: NZ_AP017367_1_1030362_1029211

Genes: NZ_AP017367_1_1030362_1029211, NZ_AP017367_1_4654066_4652891, NZ_AP017367_1_504158_505339, NZ_AP017367_1_2435402_2436535

Subsystem: sulfolactate degradation III